SRR9275362.asm1 (Gibbons-Lab/2021_microbiome_course_data): Redox Metabolism
Organism: an organism or community that the file does not name
4 reactions and 3 genes.
The model file names no subsystems; reactions are grouped by the subsystem or pathway that their identifiers have in BiGG, VMH, KEGG or MetaCyc, so a group may be only a fragment of its pathway.

- Formaldehyde + H2O + NAD+ -> Formate + 2 H+ + NADH in the cytosol. Aldehyde dehydrogenase  formaldehyde  NAD (EC 1.2.1.46), encoded by k141_11_71.
- Formyl-CoA(4-) + H2O -> CoA + Formate + H+ in the cytosol. Formyl coa hydrolase (EC 3.1.2.10), encoded by k141_12_26.
- Carboxymycobactin T (R=8 carbon, final carbon is carboxyl group) [cytosol] + Iron (Fe3+) [extracellular space] -> Iron(III) chelated carboxymycobactin T (R=8 carbon, final carbon is carboxyl group) [cytosol]. CMCBTFL, encoded by k141_17_166.
- Iron(III) chelated carboxymycobactin T (R=8 carbon, final carbon is carboxyl group) -> Carboxymycobactin T (R=8 carbon, final carbon is carboxyl group) + Iron (Fe3+) + H+ in the cytosol. CMCBTFU, encoded by k141_17_166.